metaCyc (sthiele/pyasp): L-glutamate degradation VII (to butanoate)
Organism: an organism or community that the file does not name
5 reactions.
The model file names no subsystems; reactions are grouped by the subsystem or pathway that their identifiers have in BiGG, VMH, KEGG or MetaCyc, so a group may be only a fragment of its pathway.

reaction | equation | compartment | EC | gene rule | PMID
HYDROG-RXN: H2 oxidizing hydrogenase | a reduced ferredoxin: + 2 H+: H <-> H2: H2 + an oxidized ferredoxin: | CCO-CYTOSOL | - | - | -
CITRAMALATE-LYASE-RXN: (3S)-citramalate pyruvate-lyase | (S)-citramalate: C5H6O5 <-> pyruvate: C3H3O3 + acetate: C2H3O2 | CCO-CYTOSOL | - | - | -
S-2-METHYLMALATE-DEHYDRATASE-RXN: (S)-2-Methylmalate hydro-lyase | (S)-citramalate: C5H6O5 <-> H2O: H2O + mesaconate: C5H4O4 | CCO-CYTOSOL | - | - | -
METHYLASPARTATE-AMMONIA-LYASE-RXN: L-threo-3-Methylaspartate ammonia-lyase | (2S, 3S)-3-methylaspartate: C5H7NO4 <-> ammonia: H3N + mesaconate: C5H4O4 | CCO-CYTOSOL | - | - | -
METHYLASPARTATE-MUTASE-RXN: L-threo-3-Methylaspartate carboxy-aminomethylmutase | H+: H + (2S, 3S)-3-methylaspartate: C5H7NO4 <-> L-glutamate: C5H8NO4 | CCO-CYTOSOL | - | - | -